fatty acid elongation -- saturated in an organism or community that the file does not name
Subsystem of ER (cumbof/muODE), a genome-scale metabolic model of an organism or community that the file does not name. It holds 88 reactions and 4 genes.

1. Dodecanoyl-[acyl-carrier protein]:malonyl-CoA C-acyltransferase(decarboxylating, oxoacyl- and enoyl-reducing), EC 1.3.1.9
   H+ + NADH + (2E)-Dodecenoyl-[acp] → NAD + Dodecanoyl-ACP  (cytosol)
   Genes: CP001107_1_2789

2. dodecanoyl-[acyl-carrier-protein]:malonyl-[acyl-carrier-protein] C-acyltransferase (decarboxylating), EC 2.3.1.179, 2.3.1.41
   H+ + Dodecanoyl-ACP + Malonyl-acyl-carrierprotein- → CO2 + 3-oxotetradecanoyl-acp + ACP  (cytosol)
   Genes: CP001107_1_2783 or CP001107_1_2786 or CP001107_1_2787

3. (3R)-3-Hydroxytetradecanoyl-[acyl-carrier-protein]:NADP+ oxidoreductase, EC 1.1.1.100
   NADP + HMA ⇌ H+ + NADPH + 3-oxotetradecanoyl-acp  (cytosol)
   Genes: CP001107_1_2787

4. (3R)-3-Hydroxybutanoyl-[acyl-carrier-protein] hydro-lyase, EC 4.2.1.59
   (R)-3-Hydroxybutanoyl-[acyl-carrier protein] → H2O + But-2-enoyl-[acyl-carrier protein]  (cytosol)

5. Butyryl-[acyl-carrier protein]:malonyl-CoA C-acyltransferase(decarboxylating, oxoacyl- and enoyl-reducing), EC 1.3.1.9
   H+ + NADH + But-2-enoyl-[acyl-carrier protein] → NAD + Butyryl-ACP  (cytosol)
   Genes: CP001107_1_2789

6. butyryl-[acyl-carrier protein]:malonyl-[acyl-carrier-protein] C-acyltransferase (decarboxylating), EC 2.3.1.179, 2.3.1.41
   H+ + Butyryl-ACP + Malonyl-acyl-carrierprotein- → CO2 + 3-Oxohexanoyl-[acp] + ACP  (cytosol)
   Genes: CP001107_1_2783 or CP001107_1_2786 or CP001107_1_2787

7. (3R)-3-Hydroxyhexanoyl-[acyl-carrier-protein]:NADP+ oxidoreductase, EC 1.1.1.100
   NADP + D-3-Hydroxyhexanoyl-[acp] ⇌ H+ + NADPH + 3-Oxohexanoyl-[acp]  (cytosol)
   Genes: CP001107_1_2787

8. Butyryl-[acyl-carrier protein]:malonyl-CoA C-acyltransferase(decarboxylating, oxoacyl- and enoyl-reducing and thioester-hydrolysing), EC 1.3.1.10, 1.3.1.104, 1.3.1.39
   H+ + NADPH + But-2-enoyl-[acyl-carrier protein] → NADP + Butyryl-ACP  (cytosol)
   Genes: CP001107_1_2789

9. 3-hydroxyacyl-[acyl-carrier-protein] dehydratase (n-C4:0), EC 4.2.1.59
   (R)-3-Hydroxyacyl-[acyl-carrier protein] ⇌ H2O + But-2-enoyl-[acyl-carrier protein]  (cytosol)

10. (3R)-3-Hydroxybutanoyl-[acyl-carrier-protein] hydro-lyase, EC 2.3.1.85, 2.3.1.86
   D-3-Hydroxyhexanoyl-[acp] ⇌ H2O + (2E)-Hexenoyl-[acp]  (cytosol)
   Genes: CP001107_1_2787

11. Hexanoyl-[acyl-carrier protein]:malonyl-CoA C-acyltransferase(decarboxylating, oxoacyl- and enoyl-reducing), EC 1.3.1.9
   H+ + NADH + (2E)-Hexenoyl-[acp] → NAD + Hexanoyl-ACP  (cytosol)
   Genes: CP001107_1_2789

12. hexanoyl-[acyl-carrier protein]:malonyl-[acyl-carrier-protein] C-acyltransferase (decarboxylating), EC 2.3.1.179, 2.3.1.41
   H+ + Hexanoyl-ACP + Malonyl-acyl-carrierprotein- → CO2 + 3-oxooctanoyl-acp + ACP  (cytosol)
   Genes: CP001107_1_2783 or CP001107_1_2786 or CP001107_1_2787

13. (3R)-3-Hydroxyoctanoyl-[acyl-carrier-protein]:NADP+ oxidoreductase, EC 1.1.1.100
   NADP + (R)-3-Hydroxyoctanoyl-[acyl-carrier protein] ⇌ H+ + NADPH + 3-oxooctanoyl-acp  (cytosol)
   Genes: CP001107_1_2787

14. Hexanoyl-[acyl-carrier protein]:oxoacyl- and enoyl-reducing and thioester-hydrolysing), EC 1.3.1.10, 1.3.1.104, 1.3.1.39
   H+ + NADPH + (2E)-Hexenoyl-[acp] → NADP + Hexanoyl-ACP  (cytosol)
   Genes: CP001107_1_2789

15. (3R)-3-Hydroxypalmitoyl-[acyl-carrier-protein] hydro-lyase, EC 2.3.1.85, 2.3.1.86
   R-3-hydroxypalmitoyl-acyl-carrierprotein- ⇌ H2O + (2E)-Hexadecenoyl-[acp]  (cytosol)
   Genes: CP001107_1_2787

16. Hexadecanoyl-[acyl-carrier protein]:malonyl-CoA C-acyltransferase(decarboxylating, oxoacyl- and enoyl-reducing), EC 1.3.1.9
   H+ + NADH + (2E)-Hexadecenoyl-[acp] → NAD + hexadecanoyl-acp  (cytosol)
   Genes: CP001107_1_2789

17. Hexadecanoyl-[acyl-carrier protein:malonyl-CoA C-acyltransferase(decarboxylating, oxoacyl- and enoyl-reducing and thioester-hydrolysing), EC 1.3.1.10, 1.3.1.104, 1.3.1.39
   H+ + NADPH + (2E)-Hexadecenoyl-[acp] → NADP + hexadecanoyl-acp  (cytosol)
   Genes: CP001107_1_2789

18. trans hexadecenoyl-[acp] reductase, EC 1.3.1.9
   H+ + NADH + (2E)-Hexadecenoyl-[acp] → NAD + Palmitoyl-ACP  (cytosol)
   Genes: CP001107_1_2789

19. 3-oxoacyl-[acyl-carrier-protein] synthase (n-C18:0), EC 2.3.1.179, 2.3.1.41
   H+ + Malonyl-acyl-carrierprotein- + Palmitoyl-ACP → CO2 + ACP + 3-Oxooctadecanoyl-[acyl-carrier protein]  (cytosol)
   Genes: CP001107_1_2786

20. 3-oxoacyl-[acyl-carrier-protein] reductase (n-C18:0), EC 1.1.1.100
   H+ + NADPH + 3-Oxooctadecanoyl-[acyl-carrier protein] ⇌ NADP + R-3-Hydroxyoctadecanoyl-acyl-carrierprotein-  (cytosol)
   Genes: CP001107_1_2787

21. 3-hydroxyacyl-[acyl-carrier-protein] dehydratase (n-C18:0), EC 4.2.1.59
   R-3-Hydroxyoctadecanoyl-acyl-carrierprotein- → H2O + trans-octadec-2-enoyl-[acyl-carrier protein]  (cytosol)

22. trans hexadecenoyl-[acp] reductase (NADPH, B-specific), EC 1.3.1.10, 1.3.1.104, 1.3.1.39
   H+ + NADPH + (2E)-Hexadecenoyl-[acp] ⇌ NADP + Palmitoyl-ACP  (cytosol)
   Genes: CP001107_1_2789

23. (3R)-3-Hydroxybutanoyl-[acyl-carrier-protein] hydro-lyase, EC 2.3.1.85, 2.3.1.86
   (R)-3-Hydroxyoctanoyl-[acyl-carrier protein] → H2O + (2E)-Octenoyl-[acp]  (cytosol)
   Genes: CP001107_1_2787

24. Octanoyl-[acyl-carrier protein]:malonyl-CoA C-acyltransferase(decarboxylating, oxoacyl- and enoyl-reducing), EC 1.3.1.9
   H+ + NADH + (2E)-Octenoyl-[acp] → NAD + Octanoyl-ACP  (cytosol)
   Genes: CP001107_1_2789

25. Octanoyl-[acyl-carrier protein]:malonyl-[acyl-carrier-protein] C-acyltransferase (decarboxylating), EC 2.3.1.179, 2.3.1.41
   H+ + Octanoyl-ACP + Malonyl-acyl-carrierprotein- → CO2 + 3-oxodecanoyl-acp + ACP  (cytosol)
   Genes: CP001107_1_2783 or CP001107_1_2786 or CP001107_1_2787

26. (3R)-3-Hydroxydecanoyl-[acyl-carrier-protein]:NADP+ oxidoreductase, EC 1.1.1.100
   H+ + NADPH + 3-oxodecanoyl-acp → NADP + (R)-3-Hydroxydecanoyl-[acyl-carrier protein]  (cytosol)
   Genes: CP001107_1_2787

27. (3R)-3-Hydroxybutanoyl-[acyl-carrier-protein] hydro-lyase, EC 2.3.1.85, 2.3.1.86
   (R)-3-Hydroxydecanoyl-[acyl-carrier protein] ⇌ H2O + (2E)-Decenoyl-[acp]  (cytosol)
   Genes: CP001107_1_2787

28. Decanoyl-[acyl-carrier protein]:malonyl-CoA C-acyltransferase(decarboxylating, oxoacyl- and enoyl-reducing), EC 1.3.1.9
   H+ + NADH + (2E)-Decenoyl-[acp] → NAD + Decanoyl-ACP  (cytosol)
   Genes: CP001107_1_2789

29. Decanoyl-[acyl-carrier protein]:malonyl-[acyl-carrier-protein] C-acyltransferase (decarboxylating), EC 2.3.1.179, 2.3.1.41
   H+ + Decanoyl-ACP + Malonyl-acyl-carrierprotein- → CO2 + 3-oxododecanoyl-acp + ACP  (cytosol)
   Genes: CP001107_1_2783 or CP001107_1_2786 or CP001107_1_2787

30. (3R)-3-Hydroxydodecanoyl-[acyl-carrier-protein]:NADP+ oxidoreductase, EC 1.1.1.100
   NADP + D-3-Hydroxydodecanoyl-[acp] ⇌ H+ + NADPH + 3-oxododecanoyl-acp  (cytosol)
   Genes: CP001107_1_2787

31. Decanoyl-[acyl-carrier protein]:malonyl-CoA C-acyltransferase(decarboxylating, oxoacyl- and enoyl-reducing and thioester-hydrolysing), EC 1.3.1.10, 1.3.1.104, 1.3.1.39
   H+ + NADPH + (2E)-Decenoyl-[acp] → NADP + Decanoyl-ACP  (cytosol)
   Genes: CP001107_1_2789

32. Octanoyl-[acyl-carrier protein]:malonyl-CoA C-acyltransferase(decarboxylating, oxoacyl- and enoyl-reducing and thioester-hydrolysing), EC 1.3.1.10, 1.3.1.104, 1.3.1.39
   H+ + NADPH + (2E)-Octenoyl-[acp] → NADP + Octanoyl-ACP  (cytosol)
   Genes: CP001107_1_2789

33. (3R)-3-Hydroxypalmitoyl-[acyl-carrier-protein] hydro-lyase, EC 2.3.1.85, 2.3.1.86
   HMA ⇌ H2O + (2E)-Tetradecenoyl-[acp]  (cytosol)
   Genes: CP001107_1_2787

34. Tetradecanoyl-[acyl-carrier protein]:malonyl-CoA C-acyltransferase(decarboxylating, oxoacyl- and enoyl-reducing), EC 1.3.1.9
   H+ + NADH + (2E)-Tetradecenoyl-[acp] → NAD + Myristoyl-ACP  (cytosol)
   Genes: CP001107_1_2789

35. Tetradecanoyl-[acyl-carrier protein]:malonyl-[acyl-carrier-protein] C-acyltransferase (decarboxylating), EC 2.3.1.179, 2.3.1.41
   H+ + Myristoyl-ACP + Malonyl-acyl-carrierprotein- → CO2 + 3-oxohexadecanoyl-acp + ACP  (cytosol)
   Genes: CP001107_1_2783 or CP001107_1_2786 or CP001107_1_2787

36. (3R)-3-Hydroxypalmitoyl-[acyl-carrier-protein]:NADP+ oxidoreductase, EC 1.1.1.100
   NADP + R-3-hydroxypalmitoyl-acyl-carrierprotein- ⇌ H+ + NADPH + 3-oxohexadecanoyl-acp  (cytosol)
   Genes: CP001107_1_2787

37. Tetradecanoyl-[acyl-carrier protein]:malonyl-CoA C-acyltransferase(decarboxylating, oxoacyl- and enoyl-reducing and thioester-hydrolysing), EC 1.3.1.10, 1.3.1.104, 1.3.1.39
   H+ + NADPH + (2E)-Tetradecenoyl-[acp] → NADP + Myristoyl-ACP  (cytosol)
   Genes: CP001107_1_2789

38. (3R)-3-Hydroxybutanoyl-[acyl-carrier protein]:NADP+ oxidoreductase, EC 1.1.1.100
   NADP + (R)-3-Hydroxybutanoyl-[acyl-carrier protein] ⇌ H+ + NADPH + Acetoacetyl-ACP  (cytosol)
   Genes: CP001107_1_2787

39. Acyl-[acyl-carrier-protein]:malonyl-[acyl-carrier-protein] C-acyltransferase (decarboxylating), EC 2.3.1.179, 2.3.1.41
   H+ + Malonyl-acyl-carrierprotein- + Acetyl-ACP → CO2 + Acetoacetyl-ACP + ACP  (cytosol)
   Genes: CP001107_1_2783 or CP001107_1_2786 or CP001107_1_2787

40. Dodecanoyl-[acyl-carrier protein]: malonyl-CoA C-acyltransferase(decarboxylating, oxoacyl- and enoyl-reducing and thioester-hydrolysing), EC 1.3.1.10, 1.3.1.104, 1.3.1.39
   H+ + NADPH + (2E)-Dodecenoyl-[acp] → NADP + Dodecanoyl-ACP  (cytosol)
   Genes: CP001107_1_2789

41. 4-methyl-3-oxo-hexanoyl-ACP:NADP+ oxidoreductase, EC 1.1.1.100
   H+ + NADPH + 4-methyl-3-oxo-hexanoyl-ACP ⇌ NADP + 4-methyl-3-hydroxy-hexanoyl-ACP  (cytosol)
   Genes: CP001107_1_2787

42. 6-methyl-3-oxo-octanoyl-ACP:NADP+ oxidoreductase, EC 1.1.1.100
   H+ + NADPH + 6-methyl-3-oxo-octanoyl-ACP ⇌ NADP + 6-methyl-3-hydroxy-octanoyl-ACP  (cytosol)
   Genes: CP001107_1_2787

43. 8-methyl-3-oxo-decanoyl-ACP:NADP+ oxidoreductase, EC 1.1.1.100
   H+ + NADPH + 8-methyl-3-oxo-decanoyl-ACP ⇌ NADP + 8-methyl-3-hydroxy-decanoyl-ACP  (cytosol)
   Genes: CP001107_1_2787

44. 10-methyl-3-oxo-dodecanoyl-ACP:NADP+ oxidoreductase, EC 1.1.1.100
   H+ + NADPH + 10-methyl-3-oxo-dodecanoyl-ACP ⇌ NADP + 10-methyl-3-hydroxy-dodecanoyl-ACP  (cytosol)
   Genes: CP001107_1_2787

45. 12-methyl-3-oxo-tetra-decanoyl-ACP:NADP+ oxidoreductase, EC 1.1.1.100
   H+ + NADPH + 12-methyl-3-oxo-tetra-decanoyl-ACP ⇌ NADP + 12-methyl-3-hydroxy-tetra-decanoyl-ACP  (cytosol)
   Genes: CP001107_1_2787

46. 14-methyl-3-oxo-hexa-decanoyl-ACP:NADP+ oxidoreductase, EC 1.1.1.100
   H+ + NADPH + 14-methyl-3-oxo-hexa-decanoyl-ACP ⇌ NADP + 14-methyl-3-hydroxy-hexa-decanoyl-ACP  (cytosol)
   Genes: CP001107_1_2787

47. 5-methyl-3-oxo-hexanoyl-ACP:NADP+ oxidoreductase, EC 1.1.1.100
   H+ + NADPH + 5-methyl-3-oxo-hexanoyl-ACP ⇌ NADP + 5-methyl-3-hydroxy-hexanoyl-ACP  (cytosol)
   Genes: CP001107_1_2787

48. 7-methyl-3-oxo-octanoyl-ACP:NADP+ oxidoreductase, EC 1.1.1.100
   H+ + NADPH + 7-methyl-3-oxo-octanoyl-ACP ⇌ NADP + 7-methyl-3-hydroxy-octanoyl-ACP  (cytosol)
   Genes: CP001107_1_2787

49. 9-methyl-3-oxo-decanoyl-ACP:NADP+ oxidoreductase, EC 1.1.1.100
   H+ + NADPH + 9-methyl-3-oxo-decanoyl-ACP ⇌ NADP + 9-methyl-3-hydroxy-decanoyl-ACP  (cytosol)
   Genes: CP001107_1_2787

50. 11-methyl-3-oxo-dodecanoyl-ACP:NADP+ oxidoreductase, EC 1.1.1.100
   H+ + NADPH + 11-methyl-3-oxo-dodecanoyl-ACP ⇌ NADP + 11-methyl-3-hydroxy-dodecanoyl-ACP  (cytosol)
   Genes: CP001107_1_2787

51. 13-methyl-3-oxo-tetra-decanoyl-ACP:NADP+ oxidoreductase, EC 1.1.1.100
   H+ + NADPH + 13-methyl-3-oxo-tetra-decanoyl-ACP ⇌ NADP + 13-methyl-3-hydroxy-tetra-decanoyl-ACP  (cytosol)
   Genes: CP001107_1_2787

52. 15-methyl-3-oxo-hexa-decanoyl-ACP:NADP+ oxidoreductase, EC 1.1.1.100
   H+ + NADPH + 15-methyl-3-oxo-hexa-decanoyl-ACP ⇌ NADP + 15-methyl-3-hydroxy-hexa-decanoyl-ACP  (cytosol)
   Genes: CP001107_1_2787

53. 4-methyl-3-oxo-pentanoyl-ACP:NADP+ oxidoreductase, EC 1.1.1.100
   H+ + NADPH + 4-methyl-3-oxo-pentanoyl-ACP ⇌ NADP + 4-methyl-3-hydroxy-pentanoyl-ACP  (cytosol)
   Genes: CP001107_1_2787

54. 6-methyl-3-oxo-heptanoyl-ACP:NADP+ oxidoreductase, EC 1.1.1.100
   H+ + NADPH + 6-methyl-3-oxo-heptanoyl-ACP ⇌ NADP + 6-methyl-3-hydroxy-heptanoyl-ACP  (cytosol)
   Genes: CP001107_1_2787

55. 8-methyl-3-oxo-nonanoyl-ACP:NADP+ oxidoreductase, EC 1.1.1.100
   H+ + NADPH + 8-methyl-3-oxo-nonanoyl-ACP ⇌ NADP + 8-methyl-3-hydroxy-nonanoyl-ACP  (cytosol)
   Genes: CP001107_1_2787

56. 10-methyl-3-oxo-undecanoyl-ACP:NADP+ oxidoreductase, EC 1.1.1.100
   H+ + NADPH + 10-methyl-3-oxo-undecanoyl-ACP ⇌ NADP + 10-methyl-3-hydroxy-undecanoyl-ACP  (cytosol)
   Genes: CP001107_1_2787

57. 12-methyl-3-oxo-tridecanoyl-ACP:NADP+ oxidoreductase, EC 1.1.1.100
   H+ + NADPH + 12-methyl-3-oxo-tridecanoyl-ACP ⇌ NADP + 12-methyl-3-hydroxy-tridecanoyl-ACP  (cytosol)
   Genes: CP001107_1_2787

58. 14-methyl-3-oxo-pentadecanoyl-ACP:NADP+ oxidoreductase, EC 1.1.1.100
   H+ + NADPH + 14-methyl-3-oxo-pentadecanoyl-ACP ⇌ NADP + 14-methyl-3-hydroxy-pentadecanoyl-ACP  (cytosol)
   Genes: CP001107_1_2787

59. 3-Hydroxyoctodecanoyl-ACP:NADP+ oxidoreductase, EC 1.1.1.100
   H+ + NADPH + 3-Oxooctodecanoyl-ACP ⇌ NADP + 3-Hydroxyoctodecanoyl-ACP  (cytosol)
   Genes: CP001107_1_2787

60. acyl-[acyl-carrier-protein]:NAD+ oxidoreductase, EC 1.3.1.9
   H+ + NADH + trans-2,3-Dehydroacyl-[acyl-carrier protein] → NAD + Acyl-[acyl-carrier protein]  (cytosol)
   Genes: CP001107_1_2789

61. Acyl-[acyl-carrier protein]:NADP+ oxidoreductase (A-specific), EC 1.3.1.10, 1.3.1.104, 1.3.1.39
   H+ + NADPH + trans-2,3-Dehydroacyl-[acyl-carrier protein] → NADP + Acyl-[acyl-carrier protein]  (cytosol)
   Genes: CP001107_1_2789

62. (3R)-3-Hydroxypalmitoyl-[acyl-carrier protein] hydro-lyase, EC 4.2.1.59
   R-3-hydroxypalmitoyl-acyl-carrierprotein- ⇌ H2O + 2-Hexadecenoyl-[acyl-carrier protein]  (cytosol)

63. rxn07579, EC 1.3.1.9
   H+ + NADH + (2E)-Octadecenoyl-[acp] → NAD + Stearoyl-[acyl-carrier protein]  (cytosol)
   Genes: CP001107_1_2789

64. 3-oxoacyl-[acyl-carrier-protein] synthase (n-C12:1), EC 2.3.1.179, 2.3.1.41
   H+ + Malonyl-acyl-carrierprotein- + cis-dec-3-enoyl-[acyl-carrier protein] → CO2 + ACP + 3-oxo-cis-dodec-5-enoyl-[acyl-carrier protein]  (cytosol)
   Genes: CP001107_1_2786

65. 3-oxoacyl-[acyl-carrier-protein] reductase (n-C12:1), EC 1.1.1.100
   H+ + NADPH + 3-oxo-cis-dodec-5-enoyl-[acyl-carrier protein] ⇌ NADP + (R)-3-hydroxy-cis-dodec-5-enoyl-[acyl-carrier protein]  (cytosol)
   Genes: CP001107_1_2787

66. 3-hydroxyacyl-[acyl-carrier-protein] dehydratase (n-C12:1), EC 4.2.1.59
   (R)-3-hydroxy-cis-dodec-5-enoyl-[acyl-carrier protein] → H2O + trans-3-cis-5-dodecenoyl-[acyl-carrier protein]  (cytosol)

67. enoyl-[acyl-carrier-protein] reductase (NADH) (n-C12:1), EC 1.3.1.9
   H+ + NADH + trans-3-cis-5-dodecenoyl-[acyl-carrier protein] ⇌ NAD + cis-dodec-5-enoyl-[acyl-carrier protein]  (cytosol)
   Genes: CP001107_1_2789

68. 3-oxoacyl-[acyl-carrier-protein] synthase (n-C14:1), EC 2.3.1.179, 2.3.1.41
   H+ + Malonyl-acyl-carrierprotein- + cis-dodec-5-enoyl-[acyl-carrier protein] → CO2 + ACP + 3-oxo-cis-myristol-7-eoyl-[acyl-carrier protein]  (cytosol)
   Genes: CP001107_1_2786

69. 3-oxoacyl-[acyl-carrier-protein] reductase (n-C14:1), EC 1.1.1.100
   H+ + NADPH + 3-oxo-cis-myristol-7-eoyl-[acyl-carrier protein] ⇌ NADP + (R)-3-hydroxy-cis-myristol-7-eoyl-[acyl-carrier protein]  (cytosol)
   Genes: CP001107_1_2787

70. 3-hydroxyacyl-[acyl-carrier-protein] dehydratase (n-C14:1), EC 4.2.1.59
   (R)-3-hydroxy-cis-myristol-7-eoyl-[acyl-carrier protein] → H2O + trans-3-cis-7-myristoleoyl-[acyl-carrier protein]  (cytosol)

71. enoyl-[acyl-carrier-protein] reductase (NADH) (n-C14:1), EC 1.3.1.9
   H+ + NADH + trans-3-cis-7-myristoleoyl-[acyl-carrier protein] ⇌ NAD + Tetradecenoyl-ACP  (cytosol)
   Genes: CP001107_1_2789

72. 3-oxoacyl-[acyl-carrier-protein] synthase (n-C16:1), EC 2.3.1.179, 2.3.1.41
   H+ + Malonyl-acyl-carrierprotein- + Tetradecenoyl-ACP → CO2 + ACP + 3-oxo-cis-palm-9-eoyl-[acyl-carrier protein]  (cytosol)
   Genes: CP001107_1_2786

73. 3-oxoacyl-[acyl-carrier-protein] reductase (n-C16:1), EC 1.1.1.100
   H+ + NADPH + 3-oxo-cis-palm-9-eoyl-[acyl-carrier protein] ⇌ NADP + (R)-3-hydroxy-cis-palm-9-eoyl-[acyl-carrier protein]  (cytosol)
   Genes: CP001107_1_2787

74. 3-hydroxyacyl-[acyl-carrier-protein] dehydratase (n-C16:1), EC 4.2.1.59
   (R)-3-hydroxy-cis-palm-9-eoyl-[acyl-carrier protein] → H2O + trans-3-cis-9-palmitoleoyl-[acyl-carrier protein]  (cytosol)

75. enoyl-[acyl-carrier-protein] reductase (NADH) (n-C16:1), EC 1.3.1.9
   H+ + NADH + trans-3-cis-9-palmitoleoyl-[acyl-carrier protein] ⇌ NAD + Hexadecenoyl-ACP  (cytosol)
   Genes: CP001107_1_2789

76. 3-oxoacyl-[acyl-carrier-protein] synthase (n-C18:1), EC 2.3.1.179, 2.3.1.41
   H+ + Malonyl-acyl-carrierprotein- + Hexadecenoyl-ACP → CO2 + ACP + 3-oxo-cis-vacc-11-enoyl-[acyl-carrier protein]  (cytosol)
   Genes: CP001107_1_2786

77. 3-oxoacyl-[acyl-carrier-protein] reductase (n-C18:1), EC 1.1.1.100
   H+ + NADPH + 3-oxo-cis-vacc-11-enoyl-[acyl-carrier protein] ⇌ NADP + (R)-3-hydroxy-cis-vacc-11-enoyl-[acyl-carrier protein]  (cytosol)
   Genes: CP001107_1_2787

78. 3-hydroxyacyl-[acyl-carrier-protein] dehydratase (n-C18:1), EC 4.2.1.59
   (R)-3-hydroxy-cis-vacc-11-enoyl-[acyl-carrier protein] → H2O + trans-3-cis-11-vacceoyl-[acyl-carrier protein]  (cytosol)

79. enoyl-[acyl-carrier-protein] reductase (NADH) (n-C18:1), EC 1.3.1.9
   H+ + NADH + trans-3-cis-11-vacceoyl-[acyl-carrier protein] ⇌ NAD + Octadecenoyl-ACP  (cytosol)
   Genes: CP001107_1_2789

80. enoyl-[acyl-carrier-protein] reductase (NADPH) (n-C18:1), EC 1.3.1.10, 1.3.1.104, 1.3.1.39
   H+ + NADPH + trans-3-cis-11-vacceoyl-[acyl-carrier protein] ⇌ NADP + Octadecenoyl-ACP  (cytosol)
   Genes: CP001107_1_2789

81. enoyl-[acyl-carrier-protein] reductase (NADPH) (n-C16:1), EC 1.3.1.10, 1.3.1.104, 1.3.1.39
   H+ + NADPH + trans-3-cis-9-palmitoleoyl-[acyl-carrier protein] ⇌ NADP + Hexadecenoyl-ACP  (cytosol)
   Genes: CP001107_1_2789

82. enoyl-[acyl-carrier-protein] reductase (NADPH) (n-C14:1), EC 1.3.1.10, 1.3.1.104, 1.3.1.39
   H+ + NADPH + trans-3-cis-7-myristoleoyl-[acyl-carrier protein] ⇌ NADP + Tetradecenoyl-ACP  (cytosol)
   Genes: CP001107_1_2789

83. enoyl-[acyl-carrier-protein] reductase (NADPH) (n-C12:1), EC 1.3.1.10, 1.3.1.104, 1.3.1.39
   H+ + NADPH + trans-3-cis-5-dodecenoyl-[acyl-carrier protein] ⇌ NADP + cis-dodec-5-enoyl-[acyl-carrier protein]  (cytosol)
   Genes: CP001107_1_2789

84. b-ketoacyl synthetase (Iso-C14:0), EC 2.3.1.179, 2.3.1.41
   12 H+ + 8 NADPH + 4 Malonyl-acyl-carrierprotein- + Iso-C6:0 ACP → 4 H2O + 4 CO2 + 8 NADP + 4 ACP + Iso-C14:0 ACP  (cytosol)
   Genes: CP001107_1_2786

85. b-ketoacyl synthetase (Iso-C15:0), EC 2.3.1.179, 2.3.1.41
   12 H+ + 8 NADPH + 4 Malonyl-acyl-carrierprotein- + Iso-C7:0 ACP → 4 H2O + 4 CO2 + 8 NADP + 4 ACP + iso-C15:0 ACP  (cytosol)
   Genes: CP001107_1_2786

86. b-ketoacyl synthetase (C15:0), EC 2.3.1.179, 2.3.1.41
   15 H+ + 10 NADPH + 5 Malonyl-acyl-carrierprotein- + Fatty Acid (n-C5:0 ACP) → 5 H2O + 5 CO2 + 10 NADP + 5 ACP + pentadecanoyl-ACP (n-C15:0ACP)  (cytosol)
   Genes: CP001107_1_2786

87. b-ketoacyl synthetase (Iso-C16:0), EC 2.3.1.179, 2.3.1.41
   15 H+ + 10 NADPH + 5 Malonyl-acyl-carrierprotein- + Iso-C6:0 ACP → 5 H2O + 5 CO2 + 10 NADP + 5 ACP + Iso-C16:0 ACP  (cytosol)
   Genes: CP001107_1_2786

88. b-ketoacyl synthetase (C17:0), EC 2.3.1.179, 2.3.1.41
   18 H+ + 12 NADPH + 6 Malonyl-acyl-carrierprotein- + Fatty Acid (n-C5:0 ACP) → 6 H2O + 6 CO2 + 12 NADP + 6 ACP + heptadecanoyl-ACP (n-C17:0ACP)  (cytosol)
   Genes: CP001107_1_2786

Genes: CP001107_1_2789, CP001107_1_2787, CP001107_1_2783, CP001107_1_2786